# De Novo Triacylglycerol Biosynthesis TG(i-24:0/a-21:0/i-16:0) (PW151458)

Organism: Mus musculus
Category: Metabolic
Propagated by homology from PW043840

## Description
A triglyceride (TG, triacylglycerol, TAG, or triacylglyceride) is an ester derived from glycerol and three fatty acids. Triglycerides are the main constituents of body fat in humans and other animals, as well as vegetable fat. They are also present in the blood to enable the bidirectional transference of adipose fat and blood glucose from the liver, and are a major component of human skin oils. (Wikipedia) De novo biosynthesis of triglycerides is also known as the phosphatidic acid pathway, and it is mainly associated with the liver and adipose tissue. All membrane-localized enzymes are coloured dark green in the image. First, dihydroxyacetone phosphate (or glycerone phosphate) from glycolysis is used by the cytosolic enzyme glycerol-3-phosphate dehydrogenase [NAD(+)] to synthesize sn-glycerol 3-phosphate. Second, the mitochondrial outer membrane enzyme glycerol-3-phosphate acyltransferase esterifies an acyl-group to the sn-1 position of sn-glycerol 3-phosphate to form 1-acyl-sn-glycerol 3-phosphate (lysophosphatidic acid or LPA). The next three steps are localized to the endoplasmic reticulum membrane. The enzyme 1-acyl-sn-glycerol-3-phosphate acyltransferase converts LPA into phosphatidic acid (1,2-diacyl-sn-glycerol 3-phosphate) by esterifying an acyl-group to the sn-2 position of the glycerol backbone. Next, magnesium-dependent phosphatidate phosphatase catalyzes the conversion of phosphatidic acid into diacylglycerol. Last, the enzyme diacylglycerol O-acyltransferase synthesizes triacylglycerol from diacylglycerol and a fatty acyl-CoA.

## Proteins
Glycerol-3-phosphate dehydrogenase [NAD(+)], cytoplasmic (Gpd1, P13707)

## Metabolites
Anteisoheneicosanoyl-CoA; Coenzyme A; DG(i-24:0/a-21:0/0:0); Dihydroxyacetone phosphate; Glycerol 3-phosphate; Hydrogen Ion; Isohexadecanoyl-CoA; Isotetracosanoyl-CoA; LysoPA(i-24:0/0:0); NAD; NADH; PA(i-24:0/a-21:0); Phosphate; TG(i-24:0/a-21:0/i-16:0); Water

## Reactions among these elements
1. Dihydroxyacetone phosphate + NADH => Glycerol 3-phosphate + NAD; catalysed by Glycerol-3-phosphate dehydrogenase [NAD(+)], cytoplasmic (Gpd1)
2. Isotetracosanoyl-CoA + Glycerol 3-phosphate => Coenzyme A + LysoPA(i-24:0/0:0); catalysed by Glycerol-3-phosphate acyltransferase (Gpam)
3. LysoPA(i-24:0/0:0) + Anteisoheneicosanoyl-CoA => Coenzyme A + PA(i-24:0/a-21:0); catalysed by 1-Acyl-sn-glycerol-3-phosphate acyltransferase
4. PA(i-24:0/a-21:0) + Water => DG(i-24:0/a-21:0/0:0) + Phosphate; catalysed by Phosphatidate phosphatase
5. DG(i-24:0/a-21:0/0:0) + Isohexadecanoyl-CoA => TG(i-24:0/a-21:0/i-16:0) + Coenzyme A; catalysed by Diacylglycerol O-acyltransferase